One subsystem of AGORA2 Acinetobacter baumannii AB TG27343, a genome-scale metabolic model of Acinetobacter baumannii AB TG27343, version 2.01: 19 reactions and 19 genes.

- L-aspartate + H2O + O2 => Hydrogen peroxide + Ammonium + Oxaloacetate in the cytosol. L-aspartate oxidase (EC 1.4.3.16), encoded by B785_RS0100835. MetaNetX MNXR81763.
- L-aspartate + Fumarate => H+ + Iminoaspartate + Succinate in the cytosol. L-aspartate oxidase (EC 1.4.3.16), no gene assigned.
- Dihydroxyacetone phosphate + Iminoaspartate => 2 H2O + phosphate + quinolinate(2-) in the cytosol. quinolinate synthase (EC 4.1.99.-), encoded by 1221288.3.1571.peg. MetaNetX MNXR84092.
- 2 H+ + 5-Phospho-alpha-D-ribose 1-diphosphate + quinolinate(2-) => CO2 + Nicotinate D-ribonucleotide + Diphosphate in the cytosol. Nicotinate-Nucleotide Diphosphorylase (Carboxylating) (EC 2.4.2.19), encoded by 1221288.3.1058.peg. Rhea 12736; KEGG R03348; MetaNetX MNXR101980.
- ATP + H+ + Nicotinate D-ribonucleotide => Deamino-NAD+ + Diphosphate in the cytosol. Nicotinate-Nucleotide Adenylyltransferase (EC 2.7.7.1, 2.7.7.18), encoded by 1221288.3.174_6.peg. Rhea 22863; KEGG R03005; MetaNetX MNXR101978.
- ATP + Deamino-NAD+ + Ammonium => AMP + H+ + NAD+ + Diphosphate in the cytosol. NAD synthase (nh3) (EC 6.3.1.5, 6.3.5.1), encoded by 1221288.3.3121.peg. Rhea 21191; KEGG R00189; MetaNetX MNXR101897.
- ATP + Deamino-NAD+ + L-glutamine + H2O => AMP + L-glutamate + H+ + NAD+ + Diphosphate in the cytosol. NAD Synthase (Glutamine-Hydrolysing) (EC 6.3.5.1), encoded by B785_RS0116380. Rhea 24387; KEGG R00257; MetaNetX MNXR97678.
- 5,6-Dimethylbenzimidazole + Nicotinate D-ribonucleotide => N1-(5-Phospho-alpha-D-ribosyl)-5,6-dimethylbenzimidazole + H+ + Nicotinate in the cytosol. Nicotinate-nucleotide dimethylbenzimidazole phosphoribosyltransferase (EC 2.4.2.21), encoded by B785_RS0110385. MetaNetX MNXR3837.
- H+ + Nicotinate + 5-Phospho-alpha-D-ribose 1-diphosphate => Nicotinate D-ribonucleotide + Diphosphate in the cytosol. NAPRTase (EC 2.4.2.11), encoded by B785_RS0111485. MetaNetX MNXR101910.
- H2O + Nicotinate D-ribonucleotide => Nicotinate D-ribonucleoside + phosphate in the cytosol. Nicotinate D-Ribonucleotide Phosphohydrolase (EC 3.1.3.-, 3.1.3.5), encoded by B785_RS0107895. Rhea 30938; KEGG R03346; MetaNetX MNXR102027.
- H+ + Nicotinate + alpha-D-Ribose 1-phosphate <=> Nicotinate D-ribonucleoside + phosphate in the cytosol. nucleotide phosphatase (EC 2.4.2.1), encoded by B785_RS0111325. MetaNetX MNXR3856.
- L-aspartate + O2 => Hydrogen peroxide + H+ + Iminoaspartate in the cytosol. L-aspartate oxidase (EC 1.4.3.16), encoded by 1221288.3.154.peg. MetaNetX MNXR81767.
- ATP + NAD+ => ADP + H+ + NADP+ in the cytosol. NAD Kinase (EC 2.7.1.23), encoded by B785_RS0102180. Rhea 18632; KEGG R00104; MetaNetX MNXR101882.
- dTTP + NAD+ => dTDP + H+ + NADP+ in the cytosol. NAD kinase (dTTP) (EC 2.7.1.23), encoded by B785_RS0102180. MetaNetX MNXR94325.
- phosphate + N-Ribosylnicotinamide <=> H+ + Nicotinamide + alpha-D-Ribose 1-phosphate in the cytosol. Purine-Nucleoside Phosphorylase (EC 2.4.2.-, 2.4.2.1), encoded by B785_RS0111325. KEGG R02294; MetaNetX MNXR103048.
- H+ + Nicotinamide + 5-Phospho-alpha-D-ribose 1-diphosphate => NMN + Diphosphate in the cytosol. Nicotinamide Ribotide (NMN) Synthetase (EC 2.4.2.12), encoded by B785_RS0114595. Rhea 16152; KEGG R01271; MetaNetX MNXR101911.
- ATP + H+ + NMN => NAD+ + Diphosphate in the cytosol. nicotinamide-nucleotide adenylyltransferase (EC 2.7.7.1, 2.7.7.18), encoded by B785_RS0100930. Rhea 21363; KEGG R00137; MetaNetX MNXR95841.
- H2O + Nicotinamide => Nicotinate + Ammonium in the cytosol. nicotinamidase (EC 3.5.1.19), encoded by B785_RS0115535. MetaNetX MNXR83458.
- NAD+ + NADPH <=> NADH + NADP+ in the cytosol. NAD(P) transhydrogenase (B-specific) (EC 1.6.1.1), encoded by B785_RS0105325 or (B785_RS0107190 or B785_RS0107195) or B785_RS0107200. MetaNetX MNXR3771.

Genes: B785_RS0100835, 1221288.3.154.peg, B785_RS0102180, 1221288.3.3121.peg, B785_RS0116380, B785_RS0111485, B785_RS0100930, B785_RS0114595, B785_RS0115535, 1221288.3.174_6.peg, B785_RS0110385, 1221288.3.1058.peg, B785_RS0111325, B785_RS0107895, 1221288.3.1571.peg, B785_RS0105325, B785_RS0107190, B785_RS0107195, B785_RS0107200

Subsystem: NAD metabolism